Diaphorobacter-nitroreducens (paromita98/RECONSTRUCTION-OF-GENOME-SCALE-METABOLIC-MODEL): folate transformations II
Organism: Diaphorobacter nitroreducens
15 reactions and 4 genes.

1. 5-Methyltetrahydrofolate:L-homocysteine S-methyltransferase (rxn00693_c0), EC 2.1.1.13
   Homocysteine + 5-Methyltetrahydrofolate -> L-Methionine + Tetrahydrofolate  (cytosol)
   KEGG R00946; MetaNetX MNXR101481

2. 5,6,7,8-Tetrahydrofolate:NAD+ oxidoreductase (rxn00684_c0), EC 1.5.1.3, 1.5.1.4
   NAD + Tetrahydrofolate <-> H+ + NADH + Dihydrofolate  (cytosol)
   KEGG R00936; MetaNetX MNXR97402

3. 5,6,7,8-Tetrahydrofolate:NADP+ oxidoreductase (rxn00686_c0), EC 1.5.1.3, 1.5.1.4
   NADP + Tetrahydrofolate <-> H+ + NADPH + Dihydrofolate  (cytosol)
   KEGG R00939; MetaNetX MNXR97401

4. Dihydrofolate:NAD+ oxidoreductase (rxn01601_c0), EC 1.5.1.3, 1.5.1.4
   NAD + Dihydrofolate <-> H+ + NADH + Folate  (cytosol)
   KEGG R02235; MetaNetX MNXR97399

5. Dihydrofolate:NADP+ oxidoreductase (rxn01602_c0), EC 1.5.1.3, 1.5.1.4
   H+ + NADPH + Folate -> NADP + Dihydrofolate  (cytosol)
   KEGG R02236; MetaNetX MNXR97400

6. 5,6,7,8-tetrahydrofolate:NADP+ oxidoreductase (rxn12649_c0), EC 1.5.1.3, 1.5.1.4
   2 H+ + 2 NADPH + Folate -> 2 NADP + Tetrahydrofolate  (cytosol)
   KEGG R00940; MetaNetX MNXR104810

7. Formate:tetrahydrofolate ligase (ADP-forming) (rxn00690_c0), EC 6.3.4.3
   ATP + Formate + Tetrahydrofolate -> Phosphate + ADP + 10-Formyltetrahydrofolate  (cytosol)
   KEGG R00943; MetaNetX MNXR99672

8. 5,10-Methenyltetrahydrofolate 5-hydrolase(decyclizing) (rxn01211_c0), EC 3.5.4.9
   H2O + 5-10-Methenyltetrahydrofolate <-> H+ + 10-Formyltetrahydrofolate  (cytosol)
   Genes: NZ_CP016278_1_1295448_1296290
   KEGG R01655; MetaNetX MNXR101748

9. 5,10-Methylenetetrahydrofolate:glycine hydroxymethyltransferase (rxn00692_c0), EC 2.1.2.1
   H2O + Glycine + 5-10-Methylenetetrahydrofolate <-> L-Serine + Tetrahydrofolate  (cytosol)
   Genes: NZ_CP016278_1_657454_656216
   KEGG R00945; MetaNetX MNXR100142

10. 5,10-methylenetetrahydromethanopterin:glycine hydroxymethyltransferase (rxn15964_c0), EC 2.1.2.1
   L-Serine + H4MPT -> H2O + Glycine + 5,10-Methylenetetrahydromethanopterin  (cytosol)
   Genes: NZ_CP016278_1_657454_656216 Closed in the default model.

11. TMDSf (rxn11007_c0), EC 2.1.1.45
   5-10-Methylenetetrahydrofolate + dUMP + FMNH2 <-> H+ + FMN + Tetrahydrofolate + dTMP  (cytosol)
   Genes: NZ_CP016278_1_1786388_1787218

12. 5,6,7,8-Tetrahydrofolate:NAD+ oxidoreductase (rxn14120_c0), EC 1.5.1.3, 1.5.1.4
   2 H+ + 2 NADH + Folate -> 2 NAD + Tetrahydrofolate  (cytosol)
   KEGG R00937; MetaNetX MNXR104809

13. 5,10-methylenetetrahydrofolate:NADP+ oxidoreductase (rxn00907_c0), EC 1.5.1.5
   NADP + 5-10-Methylenetetrahydrofolate <-> NADPH + 5-10-Methenyltetrahydrofolate  (cytosol)
   Genes: NZ_CP016278_1_1295448_1296290
   KEGG R01220; MetaNetX MNXR101749

14. 5,10-Methylenetetrahydrofolate:dUMP C-methyltransferase (rxn01520_c0), EC 2.1.1.45
   5-10-Methylenetetrahydrofolate + dUMP -> Dihydrofolate + dTMP  (cytosol)
   Genes: NZ_CP016278_1_1786388_1787218
   KEGG R02101; MetaNetX MNXR104889

15. 5-methyltetrahydropteroyltri-L-glutamate:L-selenohomocysteine Se-methyltransferase (rxn16206_c0), EC 2.1.1.14
   5-Methyltetrahydropteroyltri-L-glutamate + Selenohomocysteine <-> Tetrahydropteroyltri-L-glutamate + Selenomethionine  (cytosol)
   Genes: NZ_CP016278_1_608162_605820

Genes: NZ_CP016278_1_657454_656216, NZ_CP016278_1_1295448_1296290, NZ_CP016278_1_1786388_1787218, NZ_CP016278_1_608162_605820